One subsystem of Astrocyte with PAP GSMM (SchroederLabWSU/ecMMU1868-TPS), a genome-scale metabolic model of Mus musculus: 157 reactions and 11 genes (part 2 of 2).

79. Beta-N-acetylhexosaminidase, lysosomal
   Water [lysosome] + Keratan Sulfate I, Degradation Product 19 [lysosome] + 6.32164 prot_Q3THQ0 [cytoplasm] → N-Acetyl-D-Glucosamine [lysosome] + Keratan Sulfate I, Degradation Product 20 [lysosome]
   Genes: Hexa

80. Beta-N-acetylhexosaminidase, lysosomal
   Water [lysosome] + Keratan Sulfate I, Degradation Product 19 [lysosome] + 6.38221 prot_Q3TXR9 [cytoplasm] → N-Acetyl-D-Glucosamine [lysosome] + Keratan Sulfate I, Degradation Product 20 [lysosome]
   Genes: Hexb

81. N-acetylglucosamine-6-sulfatase, lysosomal (reversible)
   Proton [lysosome] + Keratan Sulfate I, Degradation Product 22 [lysosome] + 0.292524 prot_A0A1W2P6W9 [cytoplasm] + Sulfate [lysosome] → Water [lysosome] + Keratan Sulfate I, Degradation Product 21 [lysosome]
   Genes: Gns

82. N-acetylglucosamine-6-sulfatase, lysosomal
   Water [lysosome] + Keratan Sulfate I, Degradation Product 21 [lysosome] + 0.292524 prot_A0A1W2P6W9 [cytoplasm] → Proton [lysosome] + Keratan Sulfate I, Degradation Product 22 [lysosome] + Sulfate [lysosome]
   Genes: Gns

83. Beta-N-acetylhexosaminidase, lysosomal
   Water [lysosome] + Keratan Sulfate I, Degradation Product 22 [lysosome] + 6.32164 prot_Q3THQ0 [cytoplasm] + 6.38221 prot_Q3TXR9 [cytoplasm] → N-Acetyl-D-Glucosamine [lysosome] + Keratan Sulfate I, Degradation Product 23 [lysosome]
   Genes: Hexa and Hexb

84. Beta-N-acetylhexosaminidase, lysosomal
   Water [lysosome] + Keratan Sulfate I, Degradation Product 22 [lysosome] + 6.32164 prot_Q3THQ0 [cytoplasm] → N-Acetyl-D-Glucosamine [lysosome] + Keratan Sulfate I, Degradation Product 23 [lysosome]
   Genes: Hexa

85. Beta-N-acetylhexosaminidase, lysosomal
   Water [lysosome] + Keratan Sulfate I, Degradation Product 22 [lysosome] + 6.38221 prot_Q3TXR9 [cytoplasm] → N-Acetyl-D-Glucosamine [lysosome] + Keratan Sulfate I, Degradation Product 23 [lysosome]
   Genes: Hexb

86. N-acetylglucosamine-6-sulfatase, lysosomal (reversible)
   Proton [lysosome] + Keratan Sulfate I, Degradation Product 25 [lysosome] + 0.292524 prot_A0A1W2P6W9 [cytoplasm] + Sulfate [lysosome] → Water [lysosome] + Keratan Sulfate I, Degradation Product 24 [lysosome]
   Genes: Gns

87. N-acetylglucosamine-6-sulfatase, lysosomal
   Water [lysosome] + Keratan Sulfate I, Degradation Product 24 [lysosome] + 0.292524 prot_A0A1W2P6W9 [cytoplasm] → Proton [lysosome] + Keratan Sulfate I, Degradation Product 25 [lysosome] + Sulfate [lysosome]
   Genes: Gns

88. Beta-N-acetylhexosaminidase, lysosomal
   Water [lysosome] + Keratan Sulfate I, Degradation Product 25 [lysosome] + 6.32164 prot_Q3THQ0 [cytoplasm] + 6.38221 prot_Q3TXR9 [cytoplasm] → N-Acetyl-D-Glucosamine [lysosome] + Keratan Sulfate I, Degradation Product 26 [lysosome]
   Genes: Hexa and Hexb

89. Beta-N-acetylhexosaminidase, lysosomal
   Water [lysosome] + Keratan Sulfate I, Degradation Product 25 [lysosome] + 6.32164 prot_Q3THQ0 [cytoplasm] → N-Acetyl-D-Glucosamine [lysosome] + Keratan Sulfate I, Degradation Product 26 [lysosome]
   Genes: Hexa

90. Beta-N-acetylhexosaminidase, lysosomal
   Water [lysosome] + Keratan Sulfate I, Degradation Product 25 [lysosome] + 6.38221 prot_Q3TXR9 [cytoplasm] → N-Acetyl-D-Glucosamine [lysosome] + Keratan Sulfate I, Degradation Product 26 [lysosome]
   Genes: Hexb

91. N-acetylglucosamine-6-sulfatase, lysosomal (reversible)
   Proton [lysosome] + Keratan Sulfate I, Degradation Product 28 [lysosome] + 0.292524 prot_A0A1W2P6W9 [cytoplasm] + Sulfate [lysosome] → Water [lysosome] + Keratan Sulfate I, Degradation Product 27 [lysosome]
   Genes: Gns

92. N-acetylglucosamine-6-sulfatase, lysosomal
   Water [lysosome] + Keratan Sulfate I, Degradation Product 27 [lysosome] + 0.292524 prot_A0A1W2P6W9 [cytoplasm] → Proton [lysosome] + Keratan Sulfate I, Degradation Product 28 [lysosome] + Sulfate [lysosome]
   Genes: Gns

93. Beta-N-acetylhexosaminidase, lysosomal
   Water [lysosome] + Keratan Sulfate I, Degradation Product 28 [lysosome] + 6.32164 prot_Q3THQ0 [cytoplasm] → N-Acetyl-D-Glucosamine [lysosome] + Keratan Sulfate I, Degradation Product 29 [lysosome]
   Genes: Hexa

94. Beta-N-acetylhexosaminidase, lysosomal
   Water [lysosome] + Keratan Sulfate I, Degradation Product 28 [lysosome] + 6.38221 prot_Q3TXR9 [cytoplasm] → N-Acetyl-D-Glucosamine [lysosome] + Keratan Sulfate I, Degradation Product 29 [lysosome]
   Genes: Hexb

95. Beta-N-acetylhexosaminidase, lysosomal
   Water [lysosome] + Keratan Sulfate I, Degradation Product 28 [lysosome] + 6.32164 prot_Q3THQ0 [cytoplasm] + 6.38221 prot_Q3TXR9 [cytoplasm] → N-Acetyl-D-Glucosamine [lysosome] + Keratan Sulfate I, Degradation Product 29 [lysosome]
   Genes: Hexa and Hexb

96. N-acetylglucosamine-6-sulfatase, lysosomal (reversible)
   Proton [lysosome] + Keratan Sulfate I, Degradation Product 31 [lysosome] + 0.292524 prot_A0A1W2P6W9 [cytoplasm] + Sulfate [lysosome] → Water [lysosome] + Keratan Sulfate I, Degradation Product 30 [lysosome]
   Genes: Gns

97. N-acetylglucosamine-6-sulfatase, lysosomal
   Water [lysosome] + Keratan Sulfate I, Degradation Product 30 [lysosome] + 0.292524 prot_A0A1W2P6W9 [cytoplasm] → Proton [lysosome] + Keratan Sulfate I, Degradation Product 31 [lysosome] + Sulfate [lysosome]
   Genes: Gns

98. Beta-N-acetylhexosaminidase, lysosomal
   Water [lysosome] + Keratan Sulfate I, Degradation Product 31 [lysosome] + 6.32164 prot_Q3THQ0 [cytoplasm] → N-Acetyl-D-Glucosamine [lysosome] + Keratan Sulfate I, Degradation Product 32 [lysosome]
   Genes: Hexa

99. Beta-N-acetylhexosaminidase, lysosomal
   Water [lysosome] + Keratan Sulfate I, Degradation Product 31 [lysosome] + 6.32164 prot_Q3THQ0 [cytoplasm] + 6.38221 prot_Q3TXR9 [cytoplasm] → N-Acetyl-D-Glucosamine [lysosome] + Keratan Sulfate I, Degradation Product 32 [lysosome]
   Genes: Hexa and Hexb

100. N-acetylglucosamine-6-sulfatase, lysosomal (reversible)
   Proton [lysosome] + Keratan Sulfate I, Degradation Product 34 [lysosome] + 0.292524 prot_A0A1W2P6W9 [cytoplasm] + Sulfate [lysosome] → Water [lysosome] + Keratan Sulfate I, Degradation Product 33 [lysosome]
   Genes: Gns

101. N-acetylglucosamine-6-sulfatase, lysosomal
   Water [lysosome] + Keratan Sulfate I, Degradation Product 33 [lysosome] + 0.292524 prot_A0A1W2P6W9 [cytoplasm] → Proton [lysosome] + Keratan Sulfate I, Degradation Product 34 [lysosome] + Sulfate [lysosome]
   Genes: Gns

102. Beta-N-acetylhexosaminidase, lysosomal
   Water [lysosome] + Keratan Sulfate I, Degradation Product 34 [lysosome] + 6.32164 prot_Q3THQ0 [cytoplasm] + 6.38221 prot_Q3TXR9 [cytoplasm] → N-Acetyl-D-Glucosamine [lysosome] + Keratan Sulfate I, Degradation Product 35 [lysosome]
   Genes: Hexa and Hexb

103. Beta-N-acetylhexosaminidase, lysosomal
   Water [lysosome] + Keratan Sulfate I, Degradation Product 34 [lysosome] + 6.32164 prot_Q3THQ0 [cytoplasm] → N-Acetyl-D-Glucosamine [lysosome] + Keratan Sulfate I, Degradation Product 35 [lysosome]
   Genes: Hexa

104. Beta-N-acetylhexosaminidase, lysosomal
   Water [lysosome] + Keratan Sulfate I, Degradation Product 34 [lysosome] + 6.38221 prot_Q3TXR9 [cytoplasm] → N-Acetyl-D-Glucosamine [lysosome] + Keratan Sulfate I, Degradation Product 35 [lysosome]
   Genes: Hexb

105. N-acetylglucosamine-6-sulfatase, lysosomal (reversible)
   Proton [lysosome] + Keratan Sulfate I, Degradation Product 37 [lysosome] + 0.292524 prot_A0A1W2P6W9 [cytoplasm] + Sulfate [lysosome] → Water [lysosome] + Keratan Sulfate I, Degradation Product 36 [lysosome]
   Genes: Gns

106. N-acetylglucosamine-6-sulfatase, lysosomal
   Water [lysosome] + Keratan Sulfate I, Degradation Product 36 [lysosome] + 0.292524 prot_A0A1W2P6W9 [cytoplasm] → Proton [lysosome] + Keratan Sulfate I, Degradation Product 37 [lysosome] + Sulfate [lysosome]
   Genes: Gns

107. Beta-N-acetylhexosaminidase, lysosomal
   Water [lysosome] + Keratan Sulfate I, Degradation Product 37 [lysosome] + 6.32164 prot_Q3THQ0 [cytoplasm] + 6.38221 prot_Q3TXR9 [cytoplasm] → N-Acetyl-D-Glucosamine [lysosome] + Keratan Sulfate I, Degradation Product 38 [lysosome]
   Genes: Hexa and Hexb

108. Beta-N-acetylhexosaminidase, lysosomal
   Water [lysosome] + Keratan Sulfate I, Degradation Product 37 [lysosome] + 6.32164 prot_Q3THQ0 [cytoplasm] → N-Acetyl-D-Glucosamine [lysosome] + Keratan Sulfate I, Degradation Product 38 [lysosome]
   Genes: Hexa

109. Beta-N-acetylhexosaminidase, lysosomal
   Water [lysosome] + Keratan Sulfate I, Degradation Product 37 [lysosome] + 6.38221 prot_Q3TXR9 [cytoplasm] → N-Acetyl-D-Glucosamine [lysosome] + Keratan Sulfate I, Degradation Product 38 [lysosome]
   Genes: Hexb

110. Galactose-6-sulfate sulfatase, lysosomal (reversible)
   Proton [lysosome] + Keratan Sulfate Ii (Core 2-Linked), Degradation Product 2 [lysosome] + 0.00373726 prot_A2A5J8 [cytoplasm] + 0.00697039 prot_O35657 [cytoplasm] + 0.0114302 prot_Q3TAW7 [cytoplasm] + 0.00901535 prot_Q571E4 [cytoplasm] + Sulfate [lysosome] → Water [lysosome] + Keratan Sulfate Ii (Core 2-Linked), Degradation Product 1 [lysosome]
   Genes: Ctsa and Glb1 and Galns and Neu1

111. Galactose-6-sulfate sulfatase, lysosomal
   Water [lysosome] + Keratan Sulfate Ii (Core 2-Linked), Degradation Product 1 [lysosome] + 0.00373726 prot_A2A5J8 [cytoplasm] + 0.00697039 prot_O35657 [cytoplasm] + 0.0114302 prot_Q3TAW7 [cytoplasm] + 0.00901535 prot_Q571E4 [cytoplasm] → Proton [lysosome] + Keratan Sulfate Ii (Core 2-Linked), Degradation Product 2 [lysosome] + Sulfate [lysosome]
   Genes: Ctsa and Glb1 and Galns and Neu1

112. Beta-galactosidase, lysosomal
   2 Water [lysosome] + Keratan Sulfate Ii (Core 2-Linked), Degradation Product 2 [lysosome] + 0.00373726 prot_A2A5J8 [cytoplasm] + 0.00697039 prot_O35657 [cytoplasm] + 0.0114302 prot_Q3TAW7 [cytoplasm] + 0.00901535 prot_Q571E4 [cytoplasm] → 2 D-Galactose [lysosome] + Keratan Sulfate Ii (Core 2-Linked), Degradation Product 3 [lysosome]
   Genes: Ctsa and Glb1 and Galns and Neu1

113. Beta-N-acetylhexosaminidase A, lysosomal
   2 Water [lysosome] + Keratan Sulfate Ii (Core 2-Linked), Degradation Product 3 [lysosome] + 6.32164 prot_Q3THQ0 [cytoplasm] → N-Acetyl-D-Glucosamine [lysosome] + Proton [lysosome] + Keratan Sulfate Ii (Core 2-Linked), Degradation Product 5 [lysosome] + Sulfate [lysosome]
   Genes: Hexa

114. Beta-galactosidase, lysosomal
   Water [lysosome] + Keratan Sulfate Ii (Core 2-Linked), Degradation Product 5 [lysosome] + 0.00373726 prot_A2A5J8 [cytoplasm] + 0.00697039 prot_O35657 [cytoplasm] + 0.0114302 prot_Q3TAW7 [cytoplasm] + 0.00901535 prot_Q571E4 [cytoplasm] → D-Galactose [lysosome] + Keratan Sulfate Ii (Core 2-Linked), Degradation Product 6 [lysosome]
   Genes: Ctsa and Glb1 and Galns and Neu1

115. Beta-N-acetylhexosaminidase A, lysosomal
   2 Water [lysosome] + Keratan Sulfate Ii (Core 2-Linked), Degradation Product 6 [lysosome] + 6.32164 prot_Q3THQ0 [cytoplasm] → N-Acetyl-D-Glucosamine [lysosome] + Proton [lysosome] + Keratan Sulfate Ii (Core 2-Linked), Degradation Product 8 [lysosome] + Sulfate [lysosome]
   Genes: Hexa

116. Beta-galactosidase, lysosomal
   Water [lysosome] + Keratan Sulfate Ii (Core 2-Linked), Degradation Product 8 [lysosome] + 0.00373726 prot_A2A5J8 [cytoplasm] + 0.00697039 prot_O35657 [cytoplasm] + 0.0114302 prot_Q3TAW7 [cytoplasm] + 0.00901535 prot_Q571E4 [cytoplasm] → D-Galactose [lysosome] + Keratan Sulfate Ii (Core 2-Linked), Degradation Product 9 [lysosome]
   Genes: Ctsa and Glb1 and Galns and Neu1

117. Beta-N-acetylhexosaminidase, lysosomal
   Water [lysosome] + Keratan Sulfate Ii (Core 2-Linked), Degradation Product 9 [lysosome] + 6.32164 prot_Q3THQ0 [cytoplasm] + 6.38221 prot_Q3TXR9 [cytoplasm] → N-Acetyl-D-Glucosamine [lysosome] + F1Alpha [lysosome]
   Genes: Hexa and Hexb

118. Beta-galactosidase, lysosomal
   F1Alpha [lysosome] + Water [lysosome] + 0.0268915 prot_A2A5J8 [cytoplasm] + 0.0501556 prot_O35657 [cytoplasm] + 0.0822459 prot_Q3TAW7 [cytoplasm] + 0.0648701 prot_Q571E4 [cytoplasm] → Core 6 [lysosome] + D-Galactose [lysosome]
   Genes: Ctsa and Glb1 and Galns and Neu1

119. N-acetylglucosaminidase, lysosomal
   Core 6 [lysosome] + Water [lysosome] + 0.915963 prot_standard [cytoplasm] → Tn Antigen [lysosome] + N-Acetyl-D-Glucosamine [lysosome]

120. Alpha-N-Acetylgalactosaminidase
   Tn Antigen [lysosome] + Proton [lysosome] + 0.804959 prot_Q9QWR8 [cytoplasm] + Uridine Diphosphate [lysosome] → Protein-Linked Serine Residue (Glycosaminoglycan Attachment Site) [lysosome] + Uridine-5'-Diphosphate-N-Acetyl-D-Galactosamine [lysosome]
   Genes: Naga

121. N-acetylgalactosaminidase, alpha-
   Tn Antigen [lysosome] + Proton [lysosome] + 0.804959 prot_Q9QWR8 [cytoplasm] + Uridine Diphosphate [lysosome] → Protein-Linked Serine Or Threonine Residue (O-Glycosylation Site) [lysosome] + Uridine-5'-Diphosphate-N-Acetyl-D-Galactosamine [lysosome]
   Genes: Naga

122. Beta-galactosidase, lysosomal
   F1Alpha [lysosome] + Water [lysosome] + 0.0268915 prot_A2A5J8 [cytoplasm] + 0.0822459 prot_Q3TAW7 [cytoplasm] → Core 6 [lysosome] + D-Galactose [lysosome]
   Genes: Ctsa and Glb1

123. Beta-N-acetylhexosaminidase, lysosomal
   Water [lysosome] + Keratan Sulfate Ii (Core 2-Linked), Degradation Product 9 [lysosome] + 6.32164 prot_Q3THQ0 [cytoplasm] → N-Acetyl-D-Glucosamine [lysosome] + F1Alpha [lysosome]
   Genes: Hexa

124. Beta-N-acetylhexosaminidase, lysosomal
   Water [lysosome] + Keratan Sulfate Ii (Core 2-Linked), Degradation Product 9 [lysosome] + 6.38221 prot_Q3TXR9 [cytoplasm] → N-Acetyl-D-Glucosamine [lysosome] + F1Alpha [lysosome]
   Genes: Hexb

125. Beta-galactosidase, lysosomal
   Water [lysosome] + Keratan Sulfate Ii (Core 2-Linked), Degradation Product 8 [lysosome] + 0.00373726 prot_A2A5J8 [cytoplasm] + 0.0114302 prot_Q3TAW7 [cytoplasm] → D-Galactose [lysosome] + Keratan Sulfate Ii (Core 2-Linked), Degradation Product 9 [lysosome]
   Genes: Ctsa and Glb1

126. N-acetylglucosamine-6-sulfatase, lysosomal (reversible)
   Proton [lysosome] + Keratan Sulfate Ii (Core 2-Linked), Degradation Product 4 [lysosome] + 0.292524 prot_A0A1W2P6W9 [cytoplasm] + Sulfate [lysosome] → Water [lysosome] + Keratan Sulfate Ii (Core 2-Linked), Degradation Product 3 [lysosome]
   Genes: Gns

127. Beta-N-acetylhexosaminidase A, lysosomal
   2 Water [lysosome] + Keratan Sulfate Ii (Core 2-Linked), Degradation Product 3 [lysosome] + 6.32164 prot_Q3THQ0 [cytoplasm] + 6.38221 prot_Q3TXR9 [cytoplasm] → N-Acetyl-D-Glucosamine [lysosome] + Proton [lysosome] + Keratan Sulfate Ii (Core 2-Linked), Degradation Product 5 [lysosome] + Sulfate [lysosome]
   Genes: Hexa and Hexb

128. Beta-galactosidase, lysosomal
   Water [lysosome] + Keratan Sulfate Ii (Core 2-Linked), Degradation Product 5 [lysosome] + 0.00373726 prot_A2A5J8 [cytoplasm] + 0.0114302 prot_Q3TAW7 [cytoplasm] → D-Galactose [lysosome] + Keratan Sulfate Ii (Core 2-Linked), Degradation Product 6 [lysosome]
   Genes: Ctsa and Glb1

129. Beta-N-acetylhexosaminidase A, lysosomal
   2 Water [lysosome] + Keratan Sulfate Ii (Core 2-Linked), Degradation Product 6 [lysosome] + 6.32164 prot_Q3THQ0 [cytoplasm] + 6.38221 prot_Q3TXR9 [cytoplasm] → N-Acetyl-D-Glucosamine [lysosome] + Proton [lysosome] + Keratan Sulfate Ii (Core 2-Linked), Degradation Product 8 [lysosome] + Sulfate [lysosome]
   Genes: Hexa and Hexb

130. N-acetylglucosamine-6-sulfatase, lysosomal (reversible)
   Proton [lysosome] + Keratan Sulfate Ii (Core 2-Linked), Degradation Product 7 [lysosome] + 0.292524 prot_A0A1W2P6W9 [cytoplasm] + Sulfate [lysosome] → Water [lysosome] + Keratan Sulfate Ii (Core 2-Linked), Degradation Product 6 [lysosome]
   Genes: Gns

131. N-acetylglucosamine-6-sulfatase, lysosomal
   Water [lysosome] + Keratan Sulfate Ii (Core 2-Linked), Degradation Product 6 [lysosome] + 0.292524 prot_A0A1W2P6W9 [cytoplasm] → Proton [lysosome] + Keratan Sulfate Ii (Core 2-Linked), Degradation Product 7 [lysosome] + Sulfate [lysosome]
   Genes: Gns

132. Beta-N-acetylhexosaminidase, lysosomal
   Water [lysosome] + Keratan Sulfate Ii (Core 2-Linked), Degradation Product 7 [lysosome] + 6.32164 prot_Q3THQ0 [cytoplasm] → N-Acetyl-D-Glucosamine [lysosome] + Keratan Sulfate Ii (Core 2-Linked), Degradation Product 8 [lysosome]
   Genes: Hexa

133. Beta-N-acetylhexosaminidase, lysosomal
   Water [lysosome] + Keratan Sulfate Ii (Core 2-Linked), Degradation Product 7 [lysosome] + 6.38221 prot_Q3TXR9 [cytoplasm] → N-Acetyl-D-Glucosamine [lysosome] + Keratan Sulfate Ii (Core 2-Linked), Degradation Product 8 [lysosome]
   Genes: Hexb

134. Beta-N-acetylhexosaminidase, lysosomal
   Water [lysosome] + Keratan Sulfate Ii (Core 2-Linked), Degradation Product 7 [lysosome] + 6.32164 prot_Q3THQ0 [cytoplasm] + 6.38221 prot_Q3TXR9 [cytoplasm] → N-Acetyl-D-Glucosamine [lysosome] + Keratan Sulfate Ii (Core 2-Linked), Degradation Product 8 [lysosome]
   Genes: Hexa and Hexb

135. Galactose-6-sulfate sulfatase, lysosomal (reversible)
   Proton [lysosome] + Keratan Sulfate Ii (Core 4-Linked), Degradation Product 2 [lysosome] + 0.00373726 prot_A2A5J8 [cytoplasm] + 0.00697039 prot_O35657 [cytoplasm] + 0.0114302 prot_Q3TAW7 [cytoplasm] + 0.00901535 prot_Q571E4 [cytoplasm] + Sulfate [lysosome] → Water [lysosome] + Keratan Sulfate Ii (Core 4-Linked), Degradation Product 1 [lysosome]
   Genes: Ctsa and Glb1 and Galns and Neu1

136. Galactose-6-sulfate sulfatase, lysosomal
   Water [lysosome] + Keratan Sulfate Ii (Core 4-Linked), Degradation Product 1 [lysosome] + 0.00373726 prot_A2A5J8 [cytoplasm] + 0.00697039 prot_O35657 [cytoplasm] + 0.0114302 prot_Q3TAW7 [cytoplasm] + 0.00901535 prot_Q571E4 [cytoplasm] → Proton [lysosome] + Keratan Sulfate Ii (Core 4-Linked), Degradation Product 2 [lysosome] + Sulfate [lysosome]
   Genes: Ctsa and Glb1 and Galns and Neu1

137. Beta-galactosidase, lysosomal
   2 Water [lysosome] + Keratan Sulfate Ii (Core 4-Linked), Degradation Product 2 [lysosome] + 0.00373726 prot_A2A5J8 [cytoplasm] + 0.00697039 prot_O35657 [cytoplasm] + 0.0114302 prot_Q3TAW7 [cytoplasm] + 0.00901535 prot_Q571E4 [cytoplasm] → 2 D-Galactose [lysosome] + Keratan Sulfate Ii (Core 4-Linked), Degradation Product 3 [lysosome]
   Genes: Ctsa and Glb1 and Galns and Neu1

138. Beta-N-acetylhexosaminidase A, lysosomal
   3 Water [lysosome] + Keratan Sulfate Ii (Core 4-Linked), Degradation Product 3 [lysosome] + 6.32164 prot_Q3THQ0 [cytoplasm] → 2 N-Acetyl-D-Glucosamine [lysosome] + Proton [lysosome] + Keratan Sulfate Ii (Core 2-Linked), Degradation Product 5 [lysosome] + Sulfate [lysosome]
   Genes: Hexa

139. N-acetylglucosamine-6-sulfatase, lysosomal (reversible)
   Proton [lysosome] + Keratan Sulfate Ii (Core 4-Linked), Degradation Product 4 [lysosome] + 0.292524 prot_A0A1W2P6W9 [cytoplasm] + Sulfate [lysosome] → Water [lysosome] + Keratan Sulfate Ii (Core 4-Linked), Degradation Product 3 [lysosome]
   Genes: Gns

140. Beta-N-acetylhexosaminidase A, lysosomal
   3 Water [lysosome] + Keratan Sulfate Ii (Core 4-Linked), Degradation Product 3 [lysosome] + 6.32164 prot_Q3THQ0 [cytoplasm] + 6.38221 prot_Q3TXR9 [cytoplasm] → 2 N-Acetyl-D-Glucosamine [lysosome] + Proton [lysosome] + Keratan Sulfate Ii (Core 2-Linked), Degradation Product 5 [lysosome] + Sulfate [lysosome]
   Genes: Hexa and Hexb

141. N-acetylglucosamine-6-sulfatase, lysosomal
   Water [lysosome] + Keratan Sulfate Ii (Core 4-Linked), Degradation Product 3 [lysosome] + 0.292524 prot_A0A1W2P6W9 [cytoplasm] → Proton [lysosome] + Keratan Sulfate Ii (Core 4-Linked), Degradation Product 4 [lysosome] + Sulfate [lysosome]
   Genes: Gns

142. Beta-N-acetylhexosaminidase, lysosomal
   2 Water [lysosome] + Keratan Sulfate Ii (Core 4-Linked), Degradation Product 4 [lysosome] + 6.32164 prot_Q3THQ0 [cytoplasm] + 6.38221 prot_Q3TXR9 [cytoplasm] → 2 N-Acetyl-D-Glucosamine [lysosome] + Keratan Sulfate Ii (Core 2-Linked), Degradation Product 5 [lysosome]
   Genes: Hexa and Hexb

143. Beta-N-acetylhexosaminidase, lysosomal
   2 Water [lysosome] + Keratan Sulfate Ii (Core 4-Linked), Degradation Product 4 [lysosome] + 6.32164 prot_Q3THQ0 [cytoplasm] → 2 N-Acetyl-D-Glucosamine [lysosome] + Keratan Sulfate Ii (Core 2-Linked), Degradation Product 5 [lysosome]
   Genes: Hexa

144. Beta-N-acetylhexosaminidase, lysosomal
   2 Water [lysosome] + Keratan Sulfate Ii (Core 4-Linked), Degradation Product 4 [lysosome] + 6.38221 prot_Q3TXR9 [cytoplasm] → 2 N-Acetyl-D-Glucosamine [lysosome] + Keratan Sulfate Ii (Core 2-Linked), Degradation Product 5 [lysosome]
   Genes: Hexb

145. Beta-galactosidase, lysosomal
   2 Water [lysosome] + Keratan Sulfate Ii (Core 4-Linked), Degradation Product 2 [lysosome] + 0.00373726 prot_A2A5J8 [cytoplasm] + 0.0114302 prot_Q3TAW7 [cytoplasm] → 2 D-Galactose [lysosome] + Keratan Sulfate Ii (Core 4-Linked), Degradation Product 3 [lysosome]
   Genes: Ctsa and Glb1

146. N-acetylglucosamine-6-sulfatase, lysosomal
   Water [lysosome] + Keratan Sulfate Ii (Core 2-Linked), Degradation Product 3 [lysosome] + 0.292524 prot_A0A1W2P6W9 [cytoplasm] → Proton [lysosome] + Keratan Sulfate Ii (Core 2-Linked), Degradation Product 4 [lysosome] + Sulfate [lysosome]
   Genes: Gns

147. Beta-N-acetylhexosaminidase, lysosomal
   Water [lysosome] + Keratan Sulfate Ii (Core 2-Linked), Degradation Product 4 [lysosome] + 6.32164 prot_Q3THQ0 [cytoplasm] + 6.38221 prot_Q3TXR9 [cytoplasm] → N-Acetyl-D-Glucosamine [lysosome] + Keratan Sulfate Ii (Core 2-Linked), Degradation Product 5 [lysosome]
   Genes: Hexa and Hexb

148. Beta-N-acetylhexosaminidase, lysosomal
   Water [lysosome] + Keratan Sulfate Ii (Core 2-Linked), Degradation Product 4 [lysosome] + 6.32164 prot_Q3THQ0 [cytoplasm] → N-Acetyl-D-Glucosamine [lysosome] + Keratan Sulfate Ii (Core 2-Linked), Degradation Product 5 [lysosome]
   Genes: Hexa

149. Beta-N-acetylhexosaminidase, lysosomal
   Water [lysosome] + Keratan Sulfate Ii (Core 2-Linked), Degradation Product 4 [lysosome] + 6.38221 prot_Q3TXR9 [cytoplasm] → N-Acetyl-D-Glucosamine [lysosome] + Keratan Sulfate Ii (Core 2-Linked), Degradation Product 5 [lysosome]
   Genes: Hexb

150. Beta-galactosidase, lysosomal
   2 Water [lysosome] + Keratan Sulfate Ii (Core 2-Linked), Degradation Product 2 [lysosome] + 0.00373726 prot_A2A5J8 [cytoplasm] + 0.0114302 prot_Q3TAW7 [cytoplasm] → 2 D-Galactose [lysosome] + Keratan Sulfate Ii (Core 2-Linked), Degradation Product 3 [lysosome]
   Genes: Ctsa and Glb1

151. N-acetylglucosamine-6-sulfatase, lysosomal
   Water [lysosome] + Keratan Sulfate I, Degradation Product 6 [lysosome] + 0.292524 prot_A0A1W2P6W9 [cytoplasm] → Proton [lysosome] + Keratan Sulfate I, Degradation Product 7 [lysosome] + Sulfate [lysosome]
   Genes: Gns

152. Beta-N-acetylhexosaminidase, lysosomal
   2 Water [lysosome] + Keratan Sulfate I, Degradation Product 7 [lysosome] + 6.32164 prot_Q3THQ0 [cytoplasm] → 2 N-Acetyl-D-Glucosamine [lysosome] + Keratan Sulfate I, Degradation Product 8 [lysosome]
   Genes: Hexa

153. Beta-N-acetylhexosaminidase, lysosomal
   2 Water [lysosome] + Keratan Sulfate I, Degradation Product 7 [lysosome] + 6.38221 prot_Q3TXR9 [cytoplasm] → 2 N-Acetyl-D-Glucosamine [lysosome] + Keratan Sulfate I, Degradation Product 8 [lysosome]
   Genes: Hexb

154. Beta-N-acetylhexosaminidase, lysosomal
   2 Water [lysosome] + Keratan Sulfate I, Degradation Product 7 [lysosome] + 6.32164 prot_Q3THQ0 [cytoplasm] + 6.38221 prot_Q3TXR9 [cytoplasm] → 2 N-Acetyl-D-Glucosamine [lysosome] + Keratan Sulfate I, Degradation Product 8 [lysosome]
   Genes: Hexa and Hexb

155. Beta-galactosidase, lysosomal
   2 Water [lysosome] + Keratan Sulfate I, Degradation Product 5 [lysosome] + 0.00373726 prot_A2A5J8 [cytoplasm] + 0.0114302 prot_Q3TAW7 [cytoplasm] → 2 D-Galactose [lysosome] + Keratan Sulfate I, Degradation Product 6 [lysosome]
   Genes: Ctsa and Glb1

156. Sialidase, lysosomal
   Water [lysosome] + Keratan Sulfate Ii (Core 2-Linked) [lysosome] + 0.00373726 prot_A2A5J8 [cytoplasm] + 0.00697039 prot_O35657 [cytoplasm] + 0.0114302 prot_Q3TAW7 [cytoplasm] + 0.00901535 prot_Q571E4 [cytoplasm] → N-Acetylneuraminate [lysosome] + Keratan Sulfate Ii (Core 2-Linked), Degradation Product 1 [lysosome]
   Genes: Ctsa and Glb1 and Galns and Neu1

157. Sialidase, lysosomal
   Water [lysosome] + Keratan Sulfate Ii (Core 4-Linked) [lysosome] + 0.00373726 prot_A2A5J8 [cytoplasm] + 0.00697039 prot_O35657 [cytoplasm] + 0.0114302 prot_Q3TAW7 [cytoplasm] + 0.00901535 prot_Q571E4 [cytoplasm] → N-Acetylneuraminate [lysosome] + Keratan Sulfate Ii (Core 4-Linked), Degradation Product 1 [lysosome]
   Genes: Ctsa and Glb1 and Galns and Neu1

Subsystem: Keratan sulfate degradation